A KEGG organism pathway
Organism: Microbulbifer sp. SH-1 (Prokaryotes > Bacteria > other Gammaproteobacteria > Microbulbifer)
Projected from a reference pathway through KEGG orthologs, so not all of it need apply to this organism.
Only part of this genome's gene assignments is listed here.

Reaction sequence 1 (genes listed for only part of it):
Step 1: Phosphoenolpyruvate + D-Erythrose 4-phosphate => 2-Dehydro-3-deoxy-D-arabino-heptonate 7-phosphate. Reaction R01826.
Step 2: 2-Dehydro-3-deoxy-D-arabino-heptonate 7-phosphate => 3-Dehydroquinate. 2-Dehydro-3-deoxy-D-arabino-heptonate 7-phosphate <=> 3-Dehydroquinate + Orthophosphate (R03083, EC 4.2.3.4). Catalysed by 3-dehydroquinate synthase: aroB (GNX18_12455).
Step 3: 3-Dehydroquinate <=> 3-Dehydroshikimate. 3-Dehydroquinate <=> 3-Dehydroshikimate + H2O (R03084, EC 4.2.1.10). Catalysed by 3-dehydroquinate dehydratase II: aroQ (GNX18_11380).
Step 4: 3-Dehydroshikimate <=> Shikimate. Shikimate + NADP+ <=> 3-Dehydroshikimate + NADPH + H+ (R02413, EC 1.1.1.25). Catalysed by shikimate dehydrogenase: aroE (GNX18_13625).
Step 5: Shikimate => Shikimate 3-phosphate. Reaction R02412.
Step 6: Shikimate 3-phosphate <=> 5-O-(1-Carboxyvinyl)-3-phosphoshikimate. Reaction R03460.
Step 7: 5-O-(1-Carboxyvinyl)-3-phosphoshikimate => Chorismate. 5-O-(1-Carboxyvinyl)-3-phosphoshikimate <=> Chorismate + Orthophosphate (R01714, EC 4.2.3.5). Catalysed by chorismate synthase: aroC (GNX18_01645).

Further reactions:
- 1-(2-Carboxyphenylamino)-1-deoxy-D-ribulose 5-phosphate <=> Indoleglycerol phosphate. 1-(2-Carboxyphenylamino)-1-deoxy-D-ribulose 5-phosphate <=> Indoleglycerol phosphate + CO2 + H2O (R03508, EC 4.1.1.48). Catalysed by indole-3-glycerol phosphate synthase: trpC (GNX18_11520).
- Chorismate <=> Prephenate (R01715, EC 5.4.99.5). Catalysed by chorismate mutase / prephenate dehydratase: pheA (GNX18_03520).
- Prephenate => Phenylpyruvate. Prephenate <=> Phenylpyruvate + H2O + CO2 (R01373, EC 4.2.1.51). Catalysed by chorismate mutase / prephenate dehydratase: pheA.
- L-Arogenate => L-Phenylalanine. L-Arogenate <=> L-Phenylalanine + H2O + CO2 (R00691, EC 4.2.1.51). Catalysed by chorismate mutase / prephenate dehydratase: pheA.

Name of this pathway: Phenylalanine, tyrosine and tryptophan biosynthesis - Microbulbifer sp. SH-1
KEGG pathway micl00400
Class: Metabolism > Amino acid metabolism

Modules complete in this genome:
- Shikimate pathway, phosphoenolpyruvate + erythrose-4P => chorismate (M00022)
- Tryptophan biosynthesis, chorismate => tryptophan (M00023)
